sbicolor_3.1.1_plastid_Thylakoid_Reconstruction_ComplexFix_070224 (samseaver/RNASeq_Enzyme_Abundance): aliphatic glucosinolate biosynthesis, side chain elongation cycle
Organism: an organism or community that the file does not name
5 reactions and 3 genes.
The model file names no subsystems; reactions are grouped by the subsystem or pathway that their identifiers have in BiGG, VMH, KEGG or MetaCyc, so a group may be only a fragment of its pathway.

1. RXNQT-4345, EC 2.6.1.-
   Amino-Acids-20 + 2-Oxo-6-methylthiohexanoic acid <-> Dihomomethionine + 2-Oxo-carboxylates  (d0)
   Genes: Sobic.001G305600 or Sobic.001G447500 or Sobic.001G540100

2. RXNQT-4346, EC 2.6.1.-
   2-Oxo-7-methylthioheptanoic acid + Amino-Acids-20 <-> Trihomomethionine + 2-Oxo-carboxylates  (d0)
   Genes: Sobic.001G305600 or Sobic.001G447500 or Sobic.001G540100

3. RXNQT-4347, EC 2.6.1.-
   8-Methylthio-2-octanoic acid + Amino-Acids-20 <-> Tetrahomomethionine + 2-Oxo-carboxylates  (d0)
   Genes: Sobic.001G305600 or Sobic.001G447500 or Sobic.001G540100

4. RXNQT-4348, EC 2.6.1.-
   9-Methylthio-2-nonanoic acid + Amino-Acids-20 <-> Pentahomomethionine + 2-Oxo-carboxylates  (d0)
   Genes: Sobic.001G305600 or Sobic.001G447500 or Sobic.001G540100

5. RXNQT-4349, EC 2.6.1.-
   10-Methylthio-2-decanoic acid + Amino-Acids-20 <-> Hexahomomethionine + 2-Oxo-carboxylates  (d0)
   Genes: Sobic.001G305600 or Sobic.001G447500 or Sobic.001G540100

Genes: Sobic.001G305600, Sobic.001G447500, Sobic.001G540100